A KEGG organism pathway
Organism: Salmonella enterica subsp. enterica serovar Agona SL483 (Prokaryotes > Bacteria > Enterobacteria > Salmonella)
The steps and any description are KEGG's general ones. This genome's genes are matched to them by orthology.

[Reaction sequence 1]
Step 1: L-Aspartate => Iminoaspartate. L-Aspartate + Oxygen <=> Iminoaspartate + Hydrogen peroxide (R00481, EC 1.4.3.16). Catalysed by L-aspartate oxidase: nadB (SeAg_B2751).
Step 2: Iminoaspartate => Quinolinate. Quinolinate + 2 H2O + Orthophosphate <=> Iminoaspartate + Glycerone phosphate (R04292, EC 2.5.1.72). Catalysed by quinolinate synthase: nadA (SeAg_B0792).
Step 3: Quinolinate => Nicotinate D-ribonucleotide. Nicotinate D-ribonucleotide + Diphosphate + CO2 <=> Quinolinate + 5-Phospho-alpha-D-ribose 1-diphosphate (R03348, EC 2.4.2.19). Catalysed by nicotinate-nucleotide pyrophosphorylase (carboxylating): nadC (SeAg_B0165).
Step 4: Nicotinate D-ribonucleotide <=> Deamino-NAD+. ATP + Nicotinate D-ribonucleotide <=> Diphosphate + Deamino-NAD+ (R03005, EC 2.7.7.1, 2.7.7.18). Catalysed by nicotinate-nucleotide adenylyltransferase: nadD (SeAg_B0688); HTH-type transcriptional regulator, transcriptional repressor of NAD biosynthesis genes: SeAg_B4904.
Step 5: Deamino-NAD+ => NAD+. ATP + Deamino-NAD+ + Ammonia <=> AMP + Diphosphate + NAD+ (R00189, EC 6.3.1.5). Catalysed by NAD+ synthase: nadE (SeAg_B1861).

[Further reactions]
Succinate semialdehyde => Succinate. Succinate semialdehyde + NAD+ + H2O <=> Succinate + NADH + H+ (R00713, EC 1.2.1.16, 1.2.1.24). Catalysed by succinate-semialdehyde dehydrogenase / glutarate-semialdehyde dehydrogenase: SeAg_B2904, SeAg_B4853; succinate-semialdehyde dehydrogenase: SeAg_B1646.
Succinate semialdehyde => Succinate. Succinate semialdehyde + NADP+ + H2O <=> Succinate + NADPH + H+ (R00714, EC 1.2.1.16, 1.2.1.79). Catalysed by succinate-semialdehyde dehydrogenase / glutarate-semialdehyde dehydrogenase: SeAg_B2904, SeAg_B4853; succinate-semialdehyde dehydrogenase: SeAg_B1646.
Nicotinate D-ribonucleotide <=> Nicotinate. Nicotinate D-ribonucleotide + Diphosphate + ADP + Orthophosphate <=> Nicotinate + 5-Phospho-alpha-D-ribose 1-diphosphate + ATP + H2O + H+ (R01724, EC 6.3.4.21). Catalysed by nicotinate phosphoribosyltransferase: pncB (SeAg_B1014).
Nicotinate D-ribonucleotide => Nicotinate D-ribonucleoside. Nicotinate D-ribonucleotide + H2O <=> Nicotinate D-ribonucleoside + Orthophosphate (R03346, EC 3.1.3.5). Catalysed by 5'-nucleotidase: SeAg_B0728; 5'/3'-nucleotidase: surE (SeAg_B3052); 5'-nucleotidase / UDP-sugar diphosphatase: SeAg_B0540.
Nicotinate D-ribonucleoside <=> Nicotinate. Nicotinate D-ribonucleoside + Orthophosphate <=> Nicotinate + alpha-D-Ribose 1-phosphate + H+ (R02295, EC 2.4.2.1). Catalysed by purine-nucleoside phosphorylase: xapA (SeAg_B2566); purine-nucleoside phosphorylase: deoD (SeAg_B4892).
Deamino-NAD+ => Nicotinate D-ribonucleotide. Deamino-NAD+ + H2O <=> AMP + Nicotinate D-ribonucleotide (R03004, EC 3.6.1.22, 3.6.1.9). Catalysed by NAD+ diphosphatase: nudC (SeAg_B4410); nucleoside triphosphate diphosphatase: SeAg_B3087.
Nicotinamide => Nicotinate. Nicotinamide + H2O <=> Nicotinate + Ammonia (R01268, EC 3.5.1.19). Catalysed by nicotinamidase/pyrazinamidase: SeAg_B1882.
NAD+ => Nicotinamide D-ribonucleotide. NAD+ + H2O <=> AMP + Nicotinamide D-ribonucleotide (R00103, EC 3.6.1.22, 3.6.1.9). Catalysed by NAD+ diphosphatase: nudC; nucleoside triphosphate diphosphatase: SeAg_B3087.
Nicotinamide D-ribonucleotide <=> NAD+. ATP + Nicotinamide D-ribonucleotide <=> Diphosphate + NAD+ (R00137, EC 2.7.7.1, 2.7.7.18). Catalysed by nicotinate-nucleotide adenylyltransferase: nadD; HTH-type transcriptional regulator, transcriptional repressor of NAD biosynthesis genes: SeAg_B4904.
NAD+ => NADP+. ATP + NAD+ <=> ADP + NADP+ (R00104, EC 2.7.1.23). Catalysed by NAD+ kinase: ppnK (SeAg_B2827).
NAD+ <=> NADP+. NADPH + NAD+ <=> NADP+ + NADH (R00112, EC 1.6.1.1). Catalysed by NAD(P) transhydrogenase: sthA (SeAg_B4367).
NAD+ => Nicotinamide. NAD+ + Histone N6-acetyl-L-lysine + H2O <=> Nicotinamide + Histone-L-lysine + O-Acetyl-ADP-ribose + H+ (R10633, EC 2.3.1.286). Catalysed by NAD-dependent protein deacetylase/lipoamidase: npdA (SeAg_B1963).
NAD+ => Nicotinamide. NAD+ + Protein N6-acetyl-L-lysine + H2O <=> Nicotinamide + Protein lysine + O-Acetyl-ADP-ribose + H+ (R10634, EC 2.3.1.286). Catalysed by NAD-dependent protein deacetylase/lipoamidase: npdA.
NAD+ <=> NADP+. NADPH + NAD+ + H+ <=> NADP+ + NADH + H+ (R13176, EC 7.1.1.1). Catalysed by proton-translocating NAD(P)+ transhydrogenase subunit alpha: pntA (SeAg_B1695); proton-translocating NAD(P)+ transhydrogenase subunit beta: SeAg_B1694.
Nicotinamide D-ribonucleotide => Nicotinate D-ribonucleotide. Nicotinamide D-ribonucleotide + H2O <=> Nicotinate D-ribonucleotide + Ammonia (R02322, EC 3.5.1.42). Catalysed by nicotinamide-nucleotide amidase: SeAg_B2949.
Nicotinamide D-ribonucleotide => Nicotinamide-beta-riboside. Nicotinamide D-ribonucleotide + H2O <=> Nicotinamide-beta-riboside + Orthophosphate (R02323, EC 3.1.3.5). Catalysed by 5'-nucleotidase: SeAg_B0728; 5'/3'-nucleotidase: surE; 5'-nucleotidase / UDP-sugar diphosphatase: SeAg_B0540.
Nicotinamide-beta-riboside <=> Nicotinamide. Nicotinamide-beta-riboside + Orthophosphate <=> Nicotinamide + alpha-D-Ribose 1-phosphate (R02294, EC 2.4.2.1). Catalysed by purine-nucleoside phosphorylase: xapA; purine-nucleoside phosphorylase: deoD.
Nicotinamide-beta-riboside => Nicotinamide D-ribonucleotide. ATP + Nicotinamide-beta-riboside <=> ADP + Nicotinamide D-ribonucleotide (R02324, EC 2.7.1.22). Catalysed by HTH-type transcriptional regulator, transcriptional repressor of NAD biosynthesis genes: SeAg_B4904.

The pathway described above: Nicotinate and nicotinamide metabolism - Salmonella enterica subsp. enterica serovar Agona SL483
KEGG pathway sea00760
Class: Metabolism > Metabolism of cofactors and vitamins

[Modules complete in this genome]
NAD biosynthesis, aspartate => quinolinate => NAD (M00115)
